Glycine and Serine Metabolism in Escherichia coli O104 H4 str 2011C 3493
Subsystem of EMBL GEMs Escherichia coli O104 H4 str 2011C 3493, a genome-scale metabolic model of Escherichia coli O104 H4 str 2011C 3493. It holds 12 reactions and 17 genes.
The model file names no subsystems; reactions are grouped by the subsystem or pathway that their identifiers have in BiGG, VMH, KEGG or MetaCyc, so a group may be only a fragment of its pathway.

reaction | equation | compartment | EC | gene rule | PMID
DSERDHr: D-serine dehydrogenase | NADP+ + D-Serine <-> 2-Aminomalonate semialdehyde + H+ + NADPH | cytosol | - | YP_006779239.1 | -
LSERDHr: L-serine dehydrogenase | NADP+ + L-Serine <-> 2-Aminomalonate semialdehyde + H+ + NADPH | cytosol | 1.1.1.276 | YP_006779239.1 | -
GLYCK2: Glycerate kinase | ATP + (R)-Glycerate -> D-Glycerate 2-phosphate + ADP + H+ | cytosol | 2.7.1.31 | YP_006777395.1 | -
PGCD: Phosphoglycerate dehydrogenase | 3-Phospho-D-glycerate + NAD+ -> 3-Phosphohydroxypyruvate + H+ + NADH | cytosol | 1.1.1.95 | YP_006777701.1 | -
PSERT: Phosphoserine transaminase | 3-Phosphohydroxypyruvate + L-Glutamate -> 2-Oxoglutarate + O-Phospho-L-serine | cytosol | 2.6.1.52 | YP_006780037.1 | -
PSP_L: Phosphoserine phosphatase (L-serine) | H2O + O-Phospho-L-serine -> Phosphate + L-Serine | cytosol | 3.1.3.3 | YP_006777145.1 or YP_006780985.1 | -
GHMT2r: Glycine hydroxymethyltransferase, reversible | L-Serine + 5,6,7,8-Tetrahydrofolate <-> Glycine + H2O + 5,10-Methylenetetrahydrofolate | cytosol | 2.1.2.1 | YP_006778040.1 | -
GLYAT: Glycine C-acetyltransferase | Acetyl-CoA + Glycine <-> L-2-Amino-3-oxobutanoate + CoA | cytosol | 2.3.1.37 | YP_006776884.1 or YP_006777536.1 | -
SERD_L: L-serine deaminase | L-Serine -> Ammonium + Pyruvate | cytosol | 4.3.1.19 | YP_006777406.1 or YP_006777818.1 or YP_006778871.1 or YP_006781647.1 or YP_006781705.1 | -
PSP_Lpp: Phospho-L-serine phosphatase (periplasmic) | H2O + O-Phospho-L-serine -> Phosphate + L-Serine | periplasm | 3.1.3.3 | YP_006781364.1 | -
SERD_D: D-serine deaminase | D-Serine -> Ammonium + Pyruvate | cytosol | 4.3.1.18 | YP_006778216.1 | -
THRD: L-threonine dehydrogenase | NAD+ + L-Threonine -> L-2-Amino-3-oxobutanoate + H+ + NADH | cytosol | 1.1.1.103 | YP_006776885.1 | -